# De Novo Triacylglycerol Biosynthesis TG(14:1(9Z)/24:1(15Z)/20:3(8Z,11Z,14Z)) (SMP0032620, PW033520)

Organism: Homo sapiens
Category: Metabolite Pathway / Metabolic

## Description
A triglyceride (TG, triacylglycerol, TAG, or triacylglyceride) is an ester derived from glycerol and three fatty acids. Triglycerides are the main constituents of body fat in humans and other animals, as well as vegetable fat. They are also present in the blood to enable the bidirectional transference of adipose fat and blood glucose from the liver, and are a major component of human skin oils. (Wikipedia) De novo biosynthesis of triglycerides is also known as the phosphatidic acid pathway, and it is mainly associated with the liver and adipose tissue. All membrane-localized enzymes are coloured dark green in the image. First, dihydroxyacetone phosphate (or glycerone phosphate) from glycolysis is used by the cytosolic enzyme glycerol-3-phosphate dehydrogenase [NAD(+)] to synthesize sn-glycerol 3-phosphate. Second, the mitochondrial outer membrane enzyme glycerol-3-phosphate acyltransferase esterifies an acyl-group to the sn-1 position of sn-glycerol 3-phosphate to form 1-acyl-sn-glycerol 3-phosphate (lysophosphatidic acid or LPA). The next three steps are localized to the endoplasmic reticulum membrane. The enzyme 1-acyl-sn-glycerol-3-phosphate acyltransferase converts LPA into phosphatidic acid (1,2-diacyl-sn-glycerol 3-phosphate) by esterifying an acyl-group to the sn-2 position of the glycerol backbone. Next, magnesium-dependent phosphatidate phosphatase catalyzes the conversion of phosphatidic acid into diacylglycerol. Last, the enzyme diacylglycerol O-acyltransferase synthesizes triacylglycerol from diacylglycerol and a fatty acyl-CoA.

## Proteins
Glycerol-3-phosphate acyltransferase 1, mitochondrial (GPAM, Q9HCL2); Glycerol-3-phosphate dehydrogenase [NAD(+)], cytoplasmic (GPD1, P21695); 1-acyl-sn-glycerol-3-phosphate acyltransferase alpha (AGPAT1, Q99943); Diacylglycerol O-acyltransferase 1 (DGAT1, O75907); Phosphatidate phosphatase LPIN1 (LPIN1, Q14693)

## Metabolites
Coenzyme A; DG(14:1(9Z)/24:1(15Z)/0:0); Dihomo-gamma-Linolenoyl-CoA; Dihydroxyacetone phosphate; Glycerol 3-phosphate; Hydrogen Ion; LPA(14:1(9Z)/0:0); Myristoleoyl-CoA; NAD; NADH; Nervonoyl-CoA; PA(14:1(9Z)/24:1(15Z)); Phosphate; TG(14:1(9Z)/24:1(15Z)/20:3(8Z,11Z,14Z)); Water

## Reactions and transport
1. NADH + Dihydroxyacetone phosphate + Hydrogen Ion => NAD + Glycerol 3-phosphate; enzyme: Glycerol-3-phosphate dehydrogenase [NAD(+)], cytoplasmic (GPD1)
2. Myristoleoyl-CoA + Glycerol 3-phosphate => Coenzyme A + LPA(14:1(9Z)/0:0); enzyme: Glycerol-3-phosphate acyltransferase 1, mitochondrial (GPAM)
3. Nervonoyl-CoA + LPA(14:1(9Z)/0:0) => Coenzyme A + PA(14:1(9Z)/24:1(15Z)); enzyme: 1-acyl-sn-glycerol-3-phosphate acyltransferase alpha (AGPAT1)
4. Water + PA(14:1(9Z)/24:1(15Z)) => DG(14:1(9Z)/24:1(15Z)/0:0) + Phosphate; enzyme: Phosphatidate phosphatase LPIN1 (LPIN1)
5. Dihomo-gamma-Linolenoyl-CoA + DG(14:1(9Z)/24:1(15Z)/0:0) => Coenzyme A + TG(14:1(9Z)/24:1(15Z)/20:3(8Z,11Z,14Z)); enzyme: Diacylglycerol O-acyltransferase 1 (DGAT1)

## Linked pathways
Glycolysis via Dihydroxyacetone phosphate

## References
PMID 18238778, PMID 21873652, PMID 16214399, PMID 8944226, PMID 24549054, PMID 7772607, PMID 14702039, PMID 17974005